Citric Acid Cycle in Moraxella catarrhalis BBH18
Subsystem of EMBL GEMs Moraxella catarrhalis BBH18, a genome-scale metabolic model of Moraxella catarrhalis BBH18. It holds 11 reactions and 14 genes.
The model file names no subsystems; reactions are grouped by the subsystem or pathway that their identifiers have in BiGG, VMH, KEGG or MetaCyc, so a group may be only a fragment of its pathway.

1. Oxoglutarate dehydrogenase (dihydrolipoamide S-succinyltransferase) (AKGDb), EC 2.3.1.61
   CoA + S Succinyldihydrolipoamide → Succinyl-CoA + Dihydrolipoamide  (cytosol)
   Genes: WP_003667308.1

2. Fumarase (FUM), EC 4.2.1.2
   Fumarate + H2O ⇌ L-Malate  (cytosol)
   Genes: DQN50_RS08170 or fumC

3. Malate dehydrogenase (MDH), EC 1.1.1.37
   L-Malate + NAD+ ⇌ H+ + NADH + Oxaloacetate  (cytosol)
   Genes: WP_013108120.1

4. Citrate synthase (CS), EC 2.3.3.3
   Acetyl-CoA + H2O + Oxaloacetate → Citrate + CoA + H+  (cytosol)
   Genes: WP_041786514.1

5. Aconitase (ACONT), EC 4.2.1.3
   Citrate ⇌ Isocitrate  (cytosol)
   Genes: WP_003665285.1

6. Aconitase (half-reaction B, Isocitrate hydro-lyase) (ACONTb), EC 4.2.1.3
   Cis-Aconitate + H2O ⇌ Isocitrate  (cytosol)
   Genes: WP_003665285.1

7. Isocitrate dehydrogenase (NADP) (ICDHyr), EC 1.1.1.42
   Isocitrate + NADP+ ⇌ 2-Oxoglutarate + CO2 + NADPH  (cytosol)
   Genes: DQN50_RS01560

8. 2-Oxogluterate dehydrogenase (AKGDH), EC 2.3.1.61
   2-Oxoglutarate + CoA + NAD+ → CO2 + NADH + Succinyl-CoA  (cytosol)
   Genes: WP_003661018.1 and WP_003667308.1 and WP_013107638.1

9. Aconitase (half-reaction A, Citrate hydro-lyase) (ACONTa), EC 4.2.1.3
   Citrate ⇌ Cis-Aconitate + H2O  (cytosol)
   Genes: WP_003665285.1

10. Citrate lyase (CITL), EC 4.1.3.6
   Citrate → Acetate + Oxaloacetate  (cytosol)
   Genes: WP_013107740.1

11. Succinate dehydrogenase (SUCD1), EC 1.3.5.1
   FADH2 + Fumarate → FAD + Succinate  (cytosol)
   Genes: sdhC and WP_003661011.1 and WP_003661012.1 and DQN50_RS00355

Genes: WP_003665285.1, WP_003667308.1, WP_003661018.1, WP_013107638.1, WP_013107740.1, WP_041786514.1, DQN50_RS08170, fumC, DQN50_RS01560, WP_013108120.1, sdhC, WP_003661011.1, WP_003661012.1, DQN50_RS00355